One subsystem of SRR9275559.asm1 (Gibbons-Lab/2021_microbiome_course_data), a genome-scale metabolic model of an organism or community that the file does not name: 12 reactions and 15 genes.
The model file names no subsystems; reactions are grouped by the subsystem or pathway that their identifiers have in BiGG, VMH, KEGG or MetaCyc, so a group may be only a fragment of its pathway.

1. L-arginine transport via ABC system, EC 3.6.3.21
   L-Arginine [extracellular space] + ATP [cytosol] + H2O [cytosol] → ADP [cytosol] + L-Arginine [cytosol] + H+ [cytosol] + Phosphate [cytosol]
   Genes: k141_19_56 or k141_26_86 or k141_31_50 or k141_68_25 or (k141_19_55 and k141_68_25) or (k141_19_55 and k141_68_24 and k141_68_25)

2. L-asparagine transport via ABC system
   L-Asparagine [extracellular space] + ATP [cytosol] + H2O [cytosol] → ADP [cytosol] + L-Asparagine [cytosol] + H+ [cytosol] + Phosphate [cytosol]
   Genes: k141_19_56 or k141_26_86 or k141_31_50 or k141_68_25

3. Glycine transport via ABC system
   ATP [cytosol] + Glycine [extracellular space] + H2O [cytosol] → ADP [cytosol] + Glycine [cytosol] + H+ [cytosol] + Phosphate [cytosol]
   Genes: k141_19_56 or k141_26_86 or k141_31_50 or k141_68_25

4. L-lysine transport via ABC system, EC 3.6.3.21
   ATP [cytosol] + H2O [cytosol] + L-Lysine [extracellular space] → ADP [cytosol] + H+ [cytosol] + L-Lysine [cytosol] + Phosphate [cytosol]
   Genes: k141_19_56 or k141_26_86 or k141_31_47 or k141_31_50 or k141_68_25

5. NAabc
   ATP [cytosol] + H2O [cytosol] + Sodium [extracellular space] → ADP [cytosol] + H+ [cytosol] + Sodium [cytosol] + Phosphate [cytosol]
   Genes: k141_11_11 or k141_4_33

6. NO3abc
   ATP [cytosol] + H2O [cytosol] + Nitrate [extracellular space] → ADP [cytosol] + H+ [cytosol] + Nitrate [cytosol] + Phosphate [cytosol]
   Genes: k141_31_23

7. PHEabc
   ATP [cytosol] + H2O [cytosol] + L-Phenylalanine [extracellular space] → ADP [cytosol] + H+ [cytosol] + L-Phenylalanine [cytosol] + Phosphate [cytosol]
   Genes: k141_19_56 or k141_26_86 or k141_31_50 or k141_68_25

8. Raffinose transport via ABC system (import)
   ATP [cytosol] + H2O [cytosol] + Raffinose [extracellular space] → ADP [cytosol] + H+ [cytosol] + Phosphate [cytosol] + Raffinose [cytosol]
   Genes: k141_64_13

9. L-serine transport via ABC system
   ATP [cytosol] + H2O [cytosol] + L-Serine [extracellular space] → ADP [cytosol] + H+ [cytosol] + Phosphate [cytosol] + L-Serine [cytosol]
   Genes: k141_19_56 or k141_26_86 or k141_31_50 or k141_68_25

10. L-threonine transport via ABC system
   ATP [cytosol] + H2O [cytosol] + L-Threonine [extracellular space] → ADP [cytosol] + H+ [cytosol] + Phosphate [cytosol] + L-Threonine [cytosol]
   Genes: k141_19_56 or k141_26_86 or k141_31_50 or k141_68_25 or (k141_25_15 and k141_25_16 and k141_25_17 and k141_25_18)

11. TRPabc
   ATP [cytosol] + H2O [cytosol] + L-Tryptophan [extracellular space] → ADP [cytosol] + H+ [cytosol] + Phosphate [cytosol] + L-Tryptophan [cytosol]
   Genes: k141_19_56 or k141_26_86 or k141_31_50 or k141_68_25

12. TYRabc
   ATP [cytosol] + H2O [cytosol] + L-Tyrosine [extracellular space] → ADP [cytosol] + H+ [cytosol] + Phosphate [cytosol] + L-Tyrosine [cytosol]
   Genes: k141_19_56 or k141_26_86 or k141_31_50 or k141_68_25

Subsystem: ATP-driven transport